Carnitine shuttle (endoplasmic reticular) in Homo sapiens
Subsystem of blankName (saracardoso/Metabolic_Models), a genome-scale metabolic model of Homo sapiens. It holds 131 reactions and 7 genes.

- CoA + O-acetylcarnitine => acetyl-CoA + L-carnitine in the endoplasmic reticulum. MAR02780 (EC 2.3.1.7), encoded by CRAT. PMID 14598172, 2351134, 6361812, 8132483. Closed in the default model.
- L-carnitine [cytosol] + malonyl-carnitin [endoplasmic reticulum] <=> L-carnitine [endoplasmic reticulum] + malonyl-carnitin [cytosol]. MAR02783, encoded by SLC25A20 or SLC25A29. PMID 14598172, 18406340, 6361812, 8132483, 1735445, 1988962, 2351134, 2355017, 7892212.
- CoA + malonyl-carnitin <=> L-carnitine + malonyl-CoA in the endoplasmic reticulum. MAR02785 (EC 2.3.1.7), encoded by CRAT. PMID 1735445, 1988962, 2355017, 6361812, 7892212.
- dodecanoylcarnitine [endoplasmic reticulum] + L-carnitine [cytosol] <=> dodecanoylcarnitine [cytosol] + L-carnitine [endoplasmic reticulum]. MAR02787, encoded by SLC22A5.
- CoA + dodecanoylcarnitine <=> lauroyl-CoA + L-carnitine in the endoplasmic reticulum. MAR02788 (EC 2.3.1.7), encoded by CRAT.
- L-carnitine [cytosol] + tridecanoylcarnitine [endoplasmic reticulum] <=> L-carnitine [endoplasmic reticulum] + tridecanoylcarnitine [cytosol]. MAR02789, encoded by SLC22A5.
- CoA + tridecanoylcarnitine <=> L-carnitine + tridecanoyl-CoA in the endoplasmic reticulum. MAR02790 (EC 2.3.1.7), encoded by CRAT.
- L-carnitine [cytosol] + tetradecanoylcarnitine [endoplasmic reticulum] <=> L-carnitine [endoplasmic reticulum] + tetradecanoylcarnitine [cytosol]. MAR02791, encoded by SLC22A5.
- CoA + tetradecanoylcarnitine <=> L-carnitine + myristoyl-CoA in the endoplasmic reticulum. MAR02792 (EC 2.3.1.7), encoded by CRAT.
- L-carnitine [cytosol] + tetradecenoylcarnitine(5) [endoplasmic reticulum] <=> L-carnitine [endoplasmic reticulum] + tetradecenoylcarnitine(5) [cytosol]. MAR02793, encoded by SLC22A5.
- (9E)-tetradecenoyl-CoA + L-carnitine <=> CoA + tetradecenoylcarnitine(5) in the endoplasmic reticulum. MAR02794 (EC 2.3.1.7), encoded by CRAT.
- L-carnitine [cytosol] + tetradecenoylcarnitine(7) [endoplasmic reticulum] <=> L-carnitine [endoplasmic reticulum] + tetradecenoylcarnitine(7) [cytosol]. MAR02795, encoded by SLC22A5.
- (7Z)-tetradecenoyl-CoA + L-carnitine <=> CoA + tetradecenoylcarnitine(7) in the endoplasmic reticulum. MAR02796 (EC 2.3.1.7), encoded by CRAT.
- L-carnitine [cytosol] + tetradecenoylcarnitine(9) [endoplasmic reticulum] <=> L-carnitine [endoplasmic reticulum] + tetradecenoylcarnitine(9) [cytosol]. MAR02797, encoded by SLC22A5.
- 5-tetradecenoyl-CoA + L-carnitine <=> CoA + tetradecenoylcarnitine(9) in the endoplasmic reticulum. MAR02798 (EC 2.3.1.7), encoded by CRAT.
- L-carnitine [cytosol] + pentadecanoylcarnitine [endoplasmic reticulum] <=> L-carnitine [endoplasmic reticulum] + pentadecanoylcarnitine [cytosol]. MAR02799, encoded by SLC22A5.
- CoA + pentadecanoylcarnitine <=> L-carnitine + pentadecanoyl-CoA in the endoplasmic reticulum. MAR02800 (EC 2.3.1.7), encoded by CRAT.
- hexadecenoylcarnitine(9) [endoplasmic reticulum] + L-carnitine [cytosol] <=> hexadecenoylcarnitine(9) [cytosol] + L-carnitine [endoplasmic reticulum]. MAR02805, encoded by SLC22A5.
- 7-hexadecenoyl-CoA + L-carnitine <=> CoA + hexadecenoylcarnitine(9) in the endoplasmic reticulum. MAR02806 (EC 2.3.1.7), encoded by CRAT.
- L-carnitine [cytosol] + palmitoleoyl-carnitine [endoplasmic reticulum] <=> L-carnitine [endoplasmic reticulum] + palmitoleoyl-carnitine [cytosol]. MAR02807, encoded by SLC22A5. PMID 14598172, 18406340, 6361812, 8132483, 1735445, 1988962, 2351134, 2355017, 7892212.
- CoA + palmitoleoyl-carnitine <=> L-carnitine + palmitoleoyl-CoA in the endoplasmic reticulum. MAR02809 (EC 2.3.1.7), encoded by CRAT. PMID 1735445, 1988962, 2355017, 6361812, 7892212.
- heptadecanoylcarnitine [endoplasmic reticulum] + L-carnitine [cytosol] <=> heptadecanoylcarnitine [cytosol] + L-carnitine [endoplasmic reticulum]. MAR02811, encoded by SLC22A5.
- CoA + heptadecanoylcarnitine <=> heptadecanoyl-CoA + L-carnitine in the endoplasmic reticulum. MAR02812 (EC 2.3.1.7), encoded by CRAT.
- heptadecenoylcarnitine(7) [endoplasmic reticulum] + L-carnitine [cytosol] <=> heptadecenoylcarnitine(7) [cytosol] + L-carnitine [endoplasmic reticulum]. MAR02813, encoded by SLC22A5.
- (10Z)-heptadecenoyl-CoA + L-carnitine <=> CoA + heptadecenoylcarnitine(7) in the endoplasmic reticulum. MAR02814 (EC 2.3.1.7), encoded by CRAT.
- heptadecenoylcarnitine(8) [endoplasmic reticulum] + L-carnitine [cytosol] <=> heptadecenoylcarnitine(8) [cytosol] + L-carnitine [endoplasmic reticulum]. MAR02815, encoded by SLC22A5.
- 9-heptadecenoyl-CoA + L-carnitine <=> CoA + heptadecenoylcarnitine(8) in the endoplasmic reticulum. MAR02816 (EC 2.3.1.7), encoded by CRAT.
- L-carnitine [cytosol] + stearoylcarnitine [endoplasmic reticulum] <=> L-carnitine [endoplasmic reticulum] + stearoylcarnitine [cytosol]. MAR02817, encoded by SLC22A5.
- CoA + stearoylcarnitine <=> L-carnitine + stearoyl-CoA in the endoplasmic reticulum. MAR02819 (EC 2.3.1.7), encoded by CRAT.
- L-carnitine [cytosol] + octadecenoylcarnitine(5) [endoplasmic reticulum] <=> L-carnitine [endoplasmic reticulum] + octadecenoylcarnitine(5) [cytosol]. MAR02821, encoded by SLC22A5.
- (13Z)-octadecenoyl-CoA + L-carnitine <=> CoA + octadecenoylcarnitine(5) in the endoplasmic reticulum. MAR02822 (EC 2.3.1.7), encoded by CRAT.
- L-carnitine [cytosol] + octadecenoylcarnitine(7) [endoplasmic reticulum] <=> L-carnitine [endoplasmic reticulum] + octadecenoylcarnitine(7) [cytosol]. MAR02823, encoded by SLC22A5.
- CoA + octadecenoylcarnitine(7) <=> cis-vaccenoyl-CoA + L-carnitine in the endoplasmic reticulum. MAR02824 (EC 2.3.1.7), encoded by CRAT.
- L-carnitine [endoplasmic reticulum] + L-oleoylcarnitine [cytosol] => L-carnitine [cytosol] + L-oleoylcarnitine [endoplasmic reticulum]. MAR02825, encoded by SLC22A5. PMID 14598172, 18406340, 6361812, 8132483, 1735445, 1988962, 2351134, 2355017, 7892212. Closed in the default model.
- L-carnitine [cytosol] + O-acetylcarnitine [endoplasmic reticulum] => L-carnitine [endoplasmic reticulum] + O-acetylcarnitine [cytosol]. MAR02778, encoded by SLC22A5. PMID 14598172, 18406340, 6361812, 8132483, 1735445, 1988962, 2351134, 2355017, 7892212. Closed in the default model.
- (9E)-octadecenoylcarnitine [cytosol] + L-carnitine [endoplasmic reticulum] => (9E)-octadecenoylcarnitine [endoplasmic reticulum] + L-carnitine [cytosol]. MAR02829, encoded by SLC22A5.
- (9E)-octadecenoylcarnitine + CoA => (9E)-octadecenoyl-CoA + L-carnitine in the endoplasmic reticulum. MAR02830 (EC 2.3.1.7), encoded by CRAT.
- L-carnitine [cytosol] + octadecenoylcarnitine(11) [endoplasmic reticulum] <=> L-carnitine [endoplasmic reticulum] + octadecenoylcarnitine(11) [cytosol]. MAR02831, encoded by SLC22A5.
- (7Z)-octadecenoyl-CoA + L-carnitine <=> CoA + octadecenoylcarnitine(11) in the endoplasmic reticulum. MAR02832 (EC 2.3.1.7), encoded by CRAT.
- (6Z,9Z)-octadecadienoylcarnitine [cytosol] + L-carnitine [endoplasmic reticulum] => (6Z,9Z)-octadecadienoylcarnitine [endoplasmic reticulum] + L-carnitine [cytosol]. MAR02833, encoded by SLC22A5.
- (6Z,9Z)-octadecadienoylcarnitine + CoA => (6Z,9Z)-octadecadienoyl-CoA + L-carnitine in the endoplasmic reticulum. MAR02834 (EC 2.3.1.7), encoded by CRAT.
- L-carnitine [cytosol] + nonadecanoylcarnitine [endoplasmic reticulum] <=> L-carnitine [endoplasmic reticulum] + nonadecanoylcarnitine [cytosol]. MAR02835, encoded by SLC22A5.
- CoA + nonadecanoylcarnitine <=> L-carnitine + nonadecanoyl-CoA in the endoplasmic reticulum. MAR02836 (EC 2.3.1.7), encoded by CRAT.
- eicosanoylcarnitine [endoplasmic reticulum] + L-carnitine [cytosol] <=> eicosanoylcarnitine [cytosol] + L-carnitine [endoplasmic reticulum]. MAR02837, encoded by SLC22A5.
- CoA + eicosanoylcarnitine <=> eicosanoyl-CoA + L-carnitine in the endoplasmic reticulum. MAR02838 (EC 2.3.1.7), encoded by CRAT.
- eicosenoylcarnitine(9) [endoplasmic reticulum] + L-carnitine [cytosol] <=> eicosenoylcarnitine(9) [cytosol] + L-carnitine [endoplasmic reticulum]. MAR02839, encoded by SLC22A5.
- (11Z)-eicosenoyl-CoA + L-carnitine <=> CoA + eicosenoylcarnitine(9) in the endoplasmic reticulum. MAR02840 (EC 2.3.1.7), encoded by CRAT.
- eicosenoylcarnitine(11) [endoplasmic reticulum] + L-carnitine [cytosol] <=> eicosenoylcarnitine(11) [cytosol] + L-carnitine [endoplasmic reticulum]. MAR02841, encoded by SLC22A5.
- 9-eicosenoyl-CoA + L-carnitine <=> CoA + eicosenoylcarnitine(11) in the endoplasmic reticulum. MAR02842 (EC 2.3.1.7), encoded by CRAT.
- eicosenoylcarnitine(7) [endoplasmic reticulum] + L-carnitine [cytosol] <=> eicosenoylcarnitine(7) [cytosol] + L-carnitine [endoplasmic reticulum]. MAR02843, encoded by SLC22A5.
- (13Z)-eicosenoyl-CoA + L-carnitine <=> CoA + eicosenoylcarnitine(7) in the endoplasmic reticulum. MAR02844 (EC 2.3.1.7), encoded by CRAT.
- (8Z,11Z)-eicosadienoylcarnitine [cytosol] + L-carnitine [endoplasmic reticulum] <=> (8Z,11Z)-eicosadienoylcarnitine [endoplasmic reticulum] + L-carnitine [cytosol]. MAR02845, encoded by SLC22A5.
- (8Z,11Z)-eicosadienoyl-CoA + L-carnitine <=> (8Z,11Z)-eicosadienoylcarnitine + CoA in the endoplasmic reticulum. MAR02846 (EC 2.3.1.7), encoded by CRAT.
- L-carnitine [cytosol] + L-palmitoylcarnitine [endoplasmic reticulum] => L-carnitine [endoplasmic reticulum] + L-palmitoylcarnitine [cytosol]. MAR02801, encoded by SLC22A5. PMID 14598172, 18406340, 6361812, 8132483, 1735445, 1988962, 2351134, 2355017, 7892212, 9399886. Closed in the default model.
- (5Z,8Z,11Z)-eicosatrienoylcarnitine [cytosol] + L-carnitine [endoplasmic reticulum] <=> (5Z,8Z,11Z)-eicosatrienoylcarnitine [endoplasmic reticulum] + L-carnitine [cytosol]. MAR02847, encoded by SLC22A5.
- (5Z,8Z,11Z)-eicosatrienoyl-CoA + L-carnitine <=> (5Z,8Z,11Z)-eicosatrienoylcarnitine + CoA in the endoplasmic reticulum. MAR02848 (EC 2.3.1.7), encoded by CRAT.
- heneicosanoylcarnitine [endoplasmic reticulum] + L-carnitine [cytosol] <=> heneicosanoylcarnitine [cytosol] + L-carnitine [endoplasmic reticulum]. MAR02849, encoded by SLC22A5.
- CoA + heneicosanoylcarnitine <=> heneicosanoyl-CoA + L-carnitine in the endoplasmic reticulum. MAR02850 (EC 2.3.1.7), encoded by CRAT.
- docosanoylcarnitine [endoplasmic reticulum] + L-carnitine [cytosol] <=> docosanoylcarnitine [cytosol] + L-carnitine [endoplasmic reticulum]. MAR02851, encoded by SLC22A5.
- CoA + docosanoylcarnitine <=> docosanoyl-CoA + L-carnitine in the endoplasmic reticulum. MAR02852 (EC 2.3.1.7), encoded by CRAT.
- docosenoylcarnitine [endoplasmic reticulum] + L-carnitine [cytosol] <=> docosenoylcarnitine [cytosol] + L-carnitine [endoplasmic reticulum]. MAR02853, encoded by SLC22A5.
- (13Z)-docosenoyl-CoA + L-carnitine <=> CoA + docosenoylcarnitine in the endoplasmic reticulum. MAR02854 (EC 2.3.1.7), encoded by CRAT.
- docosenoylcarnitine(11) [endoplasmic reticulum] + L-carnitine [cytosol] <=> docosenoylcarnitine(11) [cytosol] + L-carnitine [endoplasmic reticulum]. MAR02855, encoded by SLC22A5.
- (11Z)-docosenoyl-CoA + L-carnitine <=> CoA + docosenoylcarnitine(11) in the endoplasmic reticulum. MAR02856 (EC 2.3.1.7), encoded by CRAT.
- (6Z,9Z,12Z,15Z)-octadecatetraenoylcarnitine [cytosol] + L-carnitine [endoplasmic reticulum] => (6Z,9Z,12Z,15Z)-octadecatetraenoylcarnitine [endoplasmic reticulum] + L-carnitine [cytosol]. MAR02861, encoded by SLC22A5. Closed in the default model.
- L-carnitine [cytosol] + octadecatrienoylcarnitine [endoplasmic reticulum] => L-carnitine [endoplasmic reticulum] + octadecatrienoylcarnitine [cytosol]. MAR02857, encoded by SLC22A5. Closed in the default model.
- (6Z,9Z,12Z,15Z)-octadecatetraenoyl-CoA + L-carnitine => (6Z,9Z,12Z,15Z)-octadecatetraenoylcarnitine + CoA in the endoplasmic reticulum. MAR02862 (EC 2.3.1.7), encoded by CRAT. Closed in the default model.
- (8Z,11Z,14Z,17Z)-eicosatetraenoylcarnitine [cytosol] + L-carnitine [endoplasmic reticulum] <=> (8Z,11Z,14Z,17Z)-eicosatetraenoylcarnitine [endoplasmic reticulum] + L-carnitine [cytosol]. MAR02863, encoded by SLC22A5.
- (8Z,11Z,14Z,17Z)-eicosatetraenoyl-CoA + L-carnitine <=> (8Z,11Z,14Z,17Z)-eicosatetraenoylcarnitine + CoA in the endoplasmic reticulum. MAR02864 (EC 2.3.1.7), encoded by CRAT.
- (5Z,8Z,11Z,14Z,17Z)-eicosapentaenoylcarnitine [cytosol] + L-carnitine [endoplasmic reticulum] <=> (5Z,8Z,11Z,14Z,17Z)-eicosapentaenoylcarnitine [endoplasmic reticulum] + L-carnitine [cytosol]. MAR02865, encoded by SLC22A5.
- (5Z,8Z,11Z,14Z,17Z)-eicosapentaenoyl-CoA + L-carnitine <=> (5Z,8Z,11Z,14Z,17Z)-eicosapentaenoylcarnitine + CoA in the endoplasmic reticulum. MAR02866 (EC 2.3.1.7), encoded by CRAT.
- (7Z,10Z,13Z,16Z,19Z)-docosapentaenoylcarnitine [cytosol] + L-carnitine [endoplasmic reticulum] <=> (7Z,10Z,13Z,16Z,19Z)-docosapentaenoylcarnitine [endoplasmic reticulum] + L-carnitine [cytosol]. MAR02867, encoded by SLC22A5.
- (7Z,10Z,13Z,16Z,19Z)-docosapentaenoyl-CoA + L-carnitine <=> (7Z,10Z,13Z,16Z,19Z)-docosapentaenoylcarnitine + CoA in the endoplasmic reticulum. MAR02868 (EC 2.3.1.7), encoded by CRAT.
- docosahexaenoylcarnitine [endoplasmic reticulum] + L-carnitine [cytosol] => docosahexaenoylcarnitine [cytosol] + L-carnitine [endoplasmic reticulum]. MAR02869, encoded by SLC22A5. Closed in the default model.
- (4Z,7Z,10Z,13Z,16Z,19Z)-docosahexaenoyl-CoA + L-carnitine => CoA + docosahexaenoylcarnitine in the endoplasmic reticulum. MAR02870 (EC 2.3.1.7), encoded by CRAT. Closed in the default model.
- (11Z,14Z,17Z)-eicosatrienoylcarnitine [cytosol] + L-carnitine [endoplasmic reticulum] <=> (11Z,14Z,17Z)-eicosatrienoylcarnitine [endoplasmic reticulum] + L-carnitine [cytosol]. MAR02871, encoded by SLC22A5.
- (11Z,14Z,17Z)-eicosatrienoyl-CoA + L-carnitine <=> (11Z,14Z,17Z)-eicosatrienoylcarnitine + CoA in the endoplasmic reticulum. MAR02872 (EC 2.3.1.7), encoded by CRAT.
- 13,16,19-docosatrienoylcarnitine [cytosol] + L-carnitine [endoplasmic reticulum] <=> 13,16,19-docosatrienoylcarnitine [endoplasmic reticulum] + L-carnitine [cytosol]. MAR02873, encoded by SLC22A5.
- 13,16,19-docosatrienoyl-CoA + L-carnitine <=> 13,16,19-docosatrienoylcarnitine + CoA in the endoplasmic reticulum. MAR02874 (EC 2.3.1.7), encoded by CRAT.
- 10,13,16,19-docosatetraenoylcarnitine [cytosol] + L-carnitine [endoplasmic reticulum] <=> 10,13,16,19-docosatetraenoylcarnitine [endoplasmic reticulum] + L-carnitine [cytosol]. MAR02875, encoded by SLC22A5.
- 10,13,16,19-docosatetraenoyl-CoA + L-carnitine <=> 10,13,16,19-docosatetraenoylcarnitine + CoA in the endoplasmic reticulum. MAR02876 (EC 2.3.1.7), encoded by CRAT.
- 12,15,18,21-tetracosatetraenoylcarnitine [cytosol] + L-carnitine [endoplasmic reticulum] <=> 12,15,18,21-tetracosatetraenoylcarnitine [endoplasmic reticulum] + L-carnitine [cytosol]. MAR02878, encoded by SLC22A5.
- 12,15,18,21-tetracosatetraenoyl-CoA + L-carnitine <=> 12,15,18,21-tetracosatetraenoylcarnitine + CoA in the endoplasmic reticulum. MAR02879 (EC 2.3.1.7), encoded by CRAT.
- L-carnitine [cytosol] + linoleic-carnitine [endoplasmic reticulum] => L-carnitine [endoplasmic reticulum] + linoleic-carnitine [cytosol]. MAR02880, encoded by SLC22A5. Closed in the default model.
- arachidonyl-carnitine [endoplasmic reticulum] + L-carnitine [cytosol] <=> arachidonyl-carnitine [cytosol] + L-carnitine [endoplasmic reticulum]. MAR02892, encoded by SLC22A5.
- arachidonyl-carnitine + CoA <=> arachidonyl-CoA + L-carnitine in the endoplasmic reticulum. MAR02894 (EC 2.3.1.7), encoded by CRAT.
- L-carnitine [cytosol] + ocosatetraenoylcarnitine [endoplasmic reticulum] <=> L-carnitine [endoplasmic reticulum] + ocosatetraenoylcarnitine [cytosol]. MAR02896, encoded by SLC22A5.
- (7Z,10Z,13Z,16Z)-docosatetraenoyl-CoA + L-carnitine <=> CoA + ocosatetraenoylcarnitine in the endoplasmic reticulum. MAR02897 (EC 2.3.1.7), encoded by CRAT.
- (4Z,7Z,10Z,13Z,16Z)-docosapentaenoylcarnitine [cytosol] + L-carnitine [endoplasmic reticulum] <=> (4Z,7Z,10Z,13Z,16Z)-docosapentaenoylcarnitine [endoplasmic reticulum] + L-carnitine [cytosol]. MAR02898, encoded by SLC22A5.
- (4Z,7Z,10Z,13Z,16Z)-docosapentaenoyl-CoA + L-carnitine <=> (4Z,7Z,10Z,13Z,16Z)-docosapentaenoylcarnitine + CoA in the endoplasmic reticulum. MAR02899 (EC 2.3.1.7), encoded by CRAT.
- gamma-linolenoylcarnitine [endoplasmic reticulum] + L-carnitine [cytosol] => gamma-linolenoylcarnitine [cytosol] + L-carnitine [endoplasmic reticulum]. MAR02884, encoded by SLC22A5. Closed in the default model.
- eicosadienoylcarnitine [endoplasmic reticulum] + L-carnitine [cytosol] <=> eicosadienoylcarnitine [cytosol] + L-carnitine [endoplasmic reticulum]. MAR02900, encoded by SLC22A5.
- (11Z,14Z)-eicosadienoyl-CoA + L-carnitine <=> CoA + eicosadienoylcarnitine in the endoplasmic reticulum. MAR02901 (EC 2.3.1.7), encoded by CRAT.
- (13Z,16Z)-docosadienoylcarnitine [cytosol] + L-carnitine [endoplasmic reticulum] <=> (13Z,16Z)-docosadienoylcarnitine [endoplasmic reticulum] + L-carnitine [cytosol]. MAR02902, encoded by SLC22A5.
- (13Z,16Z)-docosadienoyl-CoA + L-carnitine <=> (13Z,16Z)-docosadienoylcarnitine + CoA + H+ in the endoplasmic reticulum. MAR02903 (EC 2.3.1.7), encoded by CRAT.
- eicosatrienoylcarnitine [endoplasmic reticulum] + L-carnitine [cytosol] => eicosatrienoylcarnitine [cytosol] + L-carnitine [endoplasmic reticulum]. MAR02888, encoded by SLC22A5. Closed in the default model.
- 10,13,16-docosatrienoylcarnitine [cytosol] + L-carnitine [endoplasmic reticulum] <=> 10,13,16-docosatrienoylcarnitine [endoplasmic reticulum] + L-carnitine [cytosol]. MAR02904, encoded by SLC22A5.
- 10,13,16-docosatrienoyl-CoA + L-carnitine <=> 10,13,16-docosatrienoylcarnitine + CoA in the endoplasmic reticulum. MAR02905 (EC 2.3.1.7), encoded by CRAT.
- CoA + tricosanoylcarnitine <=> L-carnitine + tricosanoyl-CoA in the cytosol. MAR02906 (EC 2.3.1.21), encoded by CPT1A or CPT1C or CPT1B.
- L-carnitine [cytosol] + tricosanoylcarnitine [endoplasmic reticulum] <=> L-carnitine [endoplasmic reticulum] + tricosanoylcarnitine [cytosol]. MAR02907, encoded by SLC22A5.
- CoA + tricosanoylcarnitine <=> L-carnitine + tricosanoyl-CoA in the endoplasmic reticulum. MAR02908 (EC 2.3.1.7), encoded by CRAT.
- L-carnitine [cytosol] + tetracosanoylcarnitine [endoplasmic reticulum] <=> L-carnitine [endoplasmic reticulum] + tetracosanoylcarnitine [cytosol]. MAR02910, encoded by SLC22A5.
- CoA + tetracosanoylcarnitine <=> L-carnitine + tetracosanoyl-CoA in the endoplasmic reticulum. MAR02911 (EC 2.3.1.7), encoded by CRAT.
- (15Z)-tetracosenoylcarnitine [cytosol] + L-carnitine [endoplasmic reticulum] <=> (15Z)-tetracosenoylcarnitine [endoplasmic reticulum] + L-carnitine [cytosol]. MAR02913, encoded by SLC22A5.
- (15Z)-tetracosenoyl-CoA + L-carnitine <=> (15Z)-tetracosenoylcarnitine + CoA in the endoplasmic reticulum. MAR02914 (EC 2.3.1.7), encoded by CRAT.
- CoA + tetracosanoylcarnitine <=> L-carnitine + tetracosanoyl-CoA in the cytosol. MAR02909 (EC 2.3.1.21), encoded by CPT1A or CPT1C or CPT1B.
- (15Z)-tetracosenoyl-CoA + L-carnitine <=> (15Z)-tetracosenoylcarnitine + CoA in the cytosol. MAR02912 (EC 2.3.1.21), encoded by CPT1A or CPT1C or CPT1B.
- CoA + hexacosanoylcarnitine <=> hexacosanoyl-CoA + L-carnitine in the cytosol. MAR02915 (EC 2.3.1.21), encoded by CPT1A or CPT1C or CPT1B.
- hexacosanoylcarnitine [endoplasmic reticulum] + L-carnitine [cytosol] <=> hexacosanoylcarnitine [cytosol] + L-carnitine [endoplasmic reticulum]. MAR02916, encoded by SLC22A5.
- CoA + hexacosanoylcarnitine <=> hexacosanoyl-CoA + L-carnitine in the endoplasmic reticulum. MAR02917 (EC 2.3.1.7), encoded by CRAT.
- hexacosenoylcarnitine [endoplasmic reticulum] + L-carnitine [cytosol] <=> hexacosenoylcarnitine [cytosol] + L-carnitine [endoplasmic reticulum]. MAR02919, encoded by SLC22A5.
- CoA + hexacosenoylcarnitine <=> hexacosenoyl-CoA + L-carnitine in the cytosol. MAR02918 (EC 2.3.1.21), encoded by CPT1A or CPT1C or CPT1B.
- (9Z,12Z,15Z,18Z,21Z)-tetracosapentaenoyl-CoA + L-carnitine => (9Z,12Z,15Z,18Z,21Z)-tetracosapentaenoylcarnitine + CoA in the cytosol. MAR02921 (EC 2.3.1.21), encoded by CPT1A or CPT1C or CPT1B. Closed in the default model.
- (9Z,12Z,15Z,18Z,21Z)-tetracosapentaenoylcarnitine [cytosol] + L-carnitine [endoplasmic reticulum] <=> (9Z,12Z,15Z,18Z,21Z)-tetracosapentaenoylcarnitine [endoplasmic reticulum] + L-carnitine [cytosol]. MAR02922, encoded by SLC22A5.
- (9Z,12Z,15Z,18Z,21Z)-tetracosapentaenoyl-CoA + L-carnitine <=> (9Z,12Z,15Z,18Z,21Z)-tetracosapentaenoylcarnitine + CoA in the endoplasmic reticulum. MAR02923 (EC 2.3.1.7), encoded by CRAT.
- (9Z,12Z,15Z,18Z)-tetracosatetraenoyl-CoA + L-carnitine <=> (9Z,12Z,15Z,18Z)-tetracosatetraenoylcarnitine + CoA in the cytosol. MAR02924 (EC 2.3.1.21), encoded by CPT1A or CPT1C or CPT1B.
- (9Z,12Z,15Z,18Z)-tetracosatetraenoylcarnitine [cytosol] + L-carnitine [endoplasmic reticulum] <=> (9Z,12Z,15Z,18Z)-tetracosatetraenoylcarnitine [endoplasmic reticulum] + L-carnitine [cytosol]. MAR02925, encoded by SLC22A5.
- (9Z,12Z,15Z,18Z)-tetracosatetraenoyl-CoA + L-carnitine <=> (9Z,12Z,15Z,18Z)-tetracosatetraenoylcarnitine + CoA in the endoplasmic reticulum. MAR02926 (EC 2.3.1.7), encoded by CRAT.
- (6Z,9Z,12Z,15Z,18Z)-tetracosapentaenoyl-CoA + L-carnitine => (6Z,9Z,12Z,15Z,18Z)-tetracosapentaenoylcarnitine + CoA in the cytosol. MAR02927 (EC 2.3.1.21), encoded by CPT1A or CPT1C or CPT1B. Closed in the default model.
- (6Z,9Z,12Z,15Z,18Z)-tetracosapentaenoylcarnitine [cytosol] + L-carnitine [endoplasmic reticulum] <=> (6Z,9Z,12Z,15Z,18Z)-tetracosapentaenoylcarnitine [endoplasmic reticulum] + L-carnitine [cytosol]. MAR02928, encoded by SLC22A5.
- (6Z,9Z,12Z,15Z,18Z)-tetracosapentaenoyl-CoA + L-carnitine <=> (6Z,9Z,12Z,15Z,18Z)-tetracosapentaenoylcarnitine + CoA in the endoplasmic reticulum. MAR02929 (EC 2.3.1.7), encoded by CRAT.
- (6Z,9Z,12Z,15Z,18Z,21Z)-tetracosahexaenoyl-CoA + L-carnitine <=> (6Z,9Z,12Z,15Z,18Z,21Z)-tetracosahexaenoylcarnitine + CoA in the cytosol. MAR02930 (EC 2.3.1.21), encoded by CPT1A or CPT1C or CPT1B.
- (6Z,9Z,12Z,15Z,18Z,21Z)-tetracosahexaenoylcarnitine [cytosol] + L-carnitine [endoplasmic reticulum] <=> (6Z,9Z,12Z,15Z,18Z,21Z)-tetracosahexaenoylcarnitine [endoplasmic reticulum] + L-carnitine [cytosol]. MAR02931, encoded by SLC22A5.
- (6Z,9Z,12Z,15Z,18Z,21Z)-tetracosahexaenoyl-CoA + L-carnitine <=> (6Z,9Z,12Z,15Z,18Z,21Z)-tetracosahexaenoylcarnitine + CoA in the endoplasmic reticulum. MAR02932 (EC 2.3.1.7), encoded by CRAT.
- CoA + hexacosenoylcarnitine <=> hexacosenoyl-CoA + L-carnitine in the endoplasmic reticulum. MAR02920 (EC 2.3.1.7), encoded by CRAT.
- CoA + L-palmitoylcarnitine => L-carnitine + palmitoyl-CoA in the endoplasmic reticulum. MAR02803 (EC 2.3.1.7), encoded by CRAT. PMID 1735445, 1988962, 2355017, 6361812, 7892212, 7711730. Closed in the default model.
- CoA + octadecatrienoylcarnitine => L-carnitine + linolenoyl-CoA in the endoplasmic reticulum. MAR02859 (EC 2.3.1.7), encoded by CRAT. Closed in the default model.
- CoA + linoleic-carnitine => L-carnitine + linoleoyl-CoA in the endoplasmic reticulum. MAR02882 (EC 2.3.1.7), encoded by CRAT. Closed in the default model.
- CoA + gamma-linolenoylcarnitine => gamma-linolenoyl-CoA + L-carnitine in the endoplasmic reticulum. MAR02886 (EC 2.3.1.7), encoded by CRAT. Closed in the default model.
- CoA + eicosatrienoylcarnitine => dihomo-gamma-linolenoyl-CoA + L-carnitine in the endoplasmic reticulum. MAR02890 (EC 2.3.1.7), encoded by CRAT. Closed in the default model.
- CoA + L-oleoylcarnitine => L-carnitine + oleoyl-CoA in the endoplasmic reticulum. MAR02827 (EC 2.3.1.7), encoded by CRAT. PMID 1735445, 1988962, 2355017, 6361812, 7892212. Closed in the default model.